A KEGG organism pathway
Organism: Sinomonas cyclohexanicum (Prokaryotes > Bacteria > Actinomycetota > Sinomonas)
Derived from the reference map by orthology, which does not show that the pathway is active here.

## Reaction sequence 1
(1) Benzoate => (1R,6S)-1,6-Dihydroxycyclohexa-2,4-diene-1-carboxylate. Benzoate + NADH + H+ + Oxygen <=> (1R,6S)-1,6-Dihydroxycyclohexa-2,4-diene-1-carboxylate + NAD+ (R05621, EC 1.14.12.10). Catalysed by benzoate/toluate 1,2-dioxygenase subunit alpha: SCMU_25410; benzoate/toluate 1,2-dioxygenase subunit beta: SCMU_25420; benzoate/toluate 1,2-dioxygenase reductase component: SCMU_25430.
(2) (1R,6S)-1,6-Dihydroxycyclohexa-2,4-diene-1-carboxylate => Catechol. (1R,6S)-1,6-Dihydroxycyclohexa-2,4-diene-1-carboxylate + NAD+ <=> Catechol + NADH + CO2 + H+ (R00813, EC 1.3.1.25). Catalysed by dihydroxycyclohexadiene carboxylate dehydrogenase: benD (SCMU_25440).
(3) New starting compound: Toluate => cis-1,2-Dihydroxy-4-methylcyclohexa-3,5-diene-1-carboxylate. Toluate + Oxygen + NADH + H+ <=> cis-1,2-Dihydroxy-4-methylcyclohexa-3,5-diene-1-carboxylate + NAD+ (R05290, EC 1.14.12.-). Catalysed by benzoate/toluate 1,2-dioxygenase subunit alpha: SCMU_25410; benzoate/toluate 1,2-dioxygenase subunit beta: SCMU_25420; benzoate/toluate 1,2-dioxygenase reductase component: SCMU_25430.
(4) cis-1,2-Dihydroxy-4-methylcyclohexa-3,5-diene-1-carboxylate => 4-Methylcatechol. cis-1,2-Dihydroxy-4-methylcyclohexa-3,5-diene-1-carboxylate + NAD+ <=> 4-Methylcatechol + CO2 + NADH + H+ (R05292, EC 1.3.1.67). Catalysed by dihydroxycyclohexadiene carboxylate dehydrogenase: benD.
(5) New starting compound: o-Toluate => 1,2-Dihydroxy-6-methylcyclohexa-3,5-dienecarboxylate. o-Toluate + Oxygen + NADH + H+ <=> 1,2-Dihydroxy-6-methylcyclohexa-3,5-dienecarboxylate + NAD+ (R05428, EC 1.14.12.-). Catalysed by benzoate/toluate 1,2-dioxygenase subunit alpha: SCMU_25410; benzoate/toluate 1,2-dioxygenase subunit beta: SCMU_25420; benzoate/toluate 1,2-dioxygenase reductase component: SCMU_25430.
(6) 1,2-Dihydroxy-6-methylcyclohexa-3,5-dienecarboxylate => 2,3-Dihydroxytoluene. 1,2-Dihydroxy-6-methylcyclohexa-3,5-dienecarboxylate + NAD+ <=> 2,3-Dihydroxytoluene + NADH + CO2 + H+ (R05314, EC 1.3.1.68). Catalysed by dihydroxycyclohexadiene carboxylate dehydrogenase: benD.
(7) New starting compound: m-Methylbenzoate => 1,6-Dihydroxy-5-methylcyclohexa-2,4-dienecarboxylate. m-Methylbenzoate + NADH + Oxygen + H+ <=> 1,6-Dihydroxy-5-methylcyclohexa-2,4-dienecarboxylate + NAD+ (R05665, EC 1.14.12.-). Catalysed by benzoate/toluate 1,2-dioxygenase subunit alpha: SCMU_25410; benzoate/toluate 1,2-dioxygenase subunit beta: SCMU_25420; benzoate/toluate 1,2-dioxygenase reductase component: SCMU_25430.
(8) 1,6-Dihydroxy-5-methylcyclohexa-2,4-dienecarboxylate => 2,3-Dihydroxytoluene. 1,6-Dihydroxy-5-methylcyclohexa-2,4-dienecarboxylate + NAD+ <=> 2,3-Dihydroxytoluene + CO2 + NADH + H+ (R05309, EC 1.3.1.-). Catalysed by dihydroxycyclohexadiene carboxylate dehydrogenase: benD.

## Reaction sequence 2 (genes listed for only part of it)
(1) trans-Cinnamate => cis-3-(3-Carboxyethenyl)-3,5-cyclohexadiene-1,2-diol. trans-Cinnamate + Oxygen + NADH + H+ <=> cis-3-(3-Carboxyethenyl)-3,5-cyclohexadiene-1,2-diol + NAD+ (R06783, EC 1.14.12.19). Catalysed by 3-phenylpropionate/trans-cinnamate dioxygenase ferredoxin reductase component: SCMU_04770, chcAb (SCMU_09860), SCMU_11910, SCMU_16210, SCMU_26540, SCMU_38960; 3-phenylpropionate/trans-cinnamate dioxygenase ferredoxin component: SCMU_04780.
(2) cis-3-(3-Carboxyethenyl)-3,5-cyclohexadiene-1,2-diol => trans-2,3-Dihydroxycinnamate. Reaction R06785. No gene is listed for this step.
(3) From the substrate of step 1: trans-Cinnamate => trans-3-Hydroxycinnamate. Reaction R06781. No gene is listed for this step.
(4) trans-3-Hydroxycinnamate => trans-2,3-Dihydroxycinnamate. trans-3-Hydroxycinnamate + Oxygen + NADH + H+ <=> trans-2,3-Dihydroxycinnamate + H2O + NAD+ (R06787, EC 1.14.13.127). Catalysed by 3-(3-hydroxy-phenyl)propionate hydroxylase: mhpA_1 (SCMU_01770), mhpA_2 (SCMU_38790).
(5) trans-2,3-Dihydroxycinnamate => 2-Hydroxy-6-ketononatrienedioate. trans-2,3-Dihydroxycinnamate + Oxygen <=> 2-Hydroxy-6-ketononatrienedioate (R06788, EC 1.13.11.16). Catalysed by 2,3-dihydroxyphenylpropionate 1,2-dioxygenase: mhpB (SCMU_38740).
(6) 2-Hydroxy-6-ketononatrienedioate => 2-Hydroxy-2,4-pentadienoate. 2-Hydroxy-6-ketononatrienedioate + H2O <=> 2-Hydroxy-2,4-pentadienoate + Fumarate (R06789, EC 3.7.1.14). Catalysed by 2-hydroxy-6-oxonona-2,4-dienedioate hydrolase: mhpC (SCMU_38750).
(7) 2-Hydroxy-2,4-pentadienoate => 4-Hydroxy-2-oxopentanoate. 2-Hydroxy-2,4-pentadienoate + H2O <=> 4-Hydroxy-2-oxopentanoate (R02601, EC 4.2.1.80). Catalysed by 2-keto-4-pentenoate hydratase: mhpD (SCMU_38760), SCMU_39980.
(8) 4-Hydroxy-2-oxopentanoate => Acetaldehyde. Reaction R00750. No gene is listed for this step.
(9) Acetaldehyde => Acetyl-CoA. Reaction R00228. No gene is listed for this step.

## Reaction sequence 3 (genes listed for only part of it)
(1) 3,4-Dihydroxyphenylacetate => 2-Hydroxy-5-carboxymethylmuconate semialdehyde. Reaction R03303. No gene is listed for this step.
(2) 2-Hydroxy-5-carboxymethylmuconate semialdehyde => 5-Carboxymethyl-2-hydroxymuconate. 2-Hydroxy-5-carboxymethylmuconate semialdehyde + NAD+ + H2O <=> 5-Carboxymethyl-2-hydroxymuconate + NADH + H+ (R04418, EC 1.1.1.312, 1.2.1.60). Catalysed by 5-carboxymethyl-2-hydroxymuconic-semialdehyde dehydrogenase: SCMU_24620; 2-hydroxy-4-carboxymuconate semialdehyde hemiacetal dehydrogenase: pcmB (SCMU_02420).
(3) 5-Carboxymethyl-2-hydroxymuconate => 5-Carboxy-2-oxohept-3-enedioate. Reaction R04379. No gene is listed for this step.
(4) 5-Carboxy-2-oxohept-3-enedioate => 2-Hydroxyhepta-2,4-dienedioate. 5-Carboxy-2-oxohept-3-enedioate <=> 2-Hydroxyhepta-2,4-dienedioate + CO2 (R04380, EC 4.1.1.68). Catalysed by 5-oxopent-3-ene-1,2,5-tricarboxylate decarboxylase / 2-hydroxyhepta-2,4-diene-1,7-dioate isomerase: SCMU_24600.
(5) 2-Hydroxyhepta-2,4-dienedioate => 2-Oxohept-3-enedioate. 2-Oxohept-3-enedioate <=> 2-Hydroxyhepta-2,4-dienedioate (R04134, EC 5.3.3.-). Catalysed by 5-oxopent-3-ene-1,2,5-tricarboxylate decarboxylase / 2-hydroxyhepta-2,4-diene-1,7-dioate isomerase: SCMU_24600.

## Reaction sequence 4 (genes listed for only part of it)
(1) Catechol => cis,cis-Muconate. Catechol + Oxygen <=> cis,cis-Muconate (R00817, EC 1.13.11.1). Catalysed by catechol 1,2-dioxygenase: catA (SCMU_25400).
(2) cis,cis-Muconate => (S)-5-Oxo-2,5-dihydrofuran-2-acetate. Reaction R06989. No gene is listed for this step.
(3) (S)-5-Oxo-2,5-dihydrofuran-2-acetate <=> 2-Oxo-2,3-dihydrofuran-5-acetate (R06990, EC 5.3.3.4). Catalysed by muconolactone D-isomerase: SCMU_37890.
(4) 2-Oxo-2,3-dihydrofuran-5-acetate => 3-Oxoadipate. 2-Oxo-2,3-dihydrofuran-5-acetate + H2O <=> 3-Oxoadipate (R02991, EC 3.1.1.24). Catalysed by 3-oxoadipate enol-lactonase / 4-carboxymuconolactone decarboxylase: SCMU_39680.

## Reaction sequence 5 (genes listed for only part of it)
(1) Toluene => Benzyl alcohol. Benzyl alcohol + 2 Oxidized ferredoxin + H2O <=> Toluene + Oxygen + 2 Reduced ferredoxin + 2 H+ (R02550, EC 1.14.13.-). Catalysed by toluene monooxygenase system protein A: SCMU_04700; toluene monooxygenase system protein B: SCMU_04690; toluene monooxygenase system ferredoxin subunit: SCMU_04680; toluene monooxygenase system protein D: SCMU_04670; toluene monooxygenase system protein E: SCMU_04660.
(2) Benzyl alcohol => Benzaldehyde. Reaction R01763. No gene is listed for this step.
(3) Benzaldehyde => Benzoate. Benzaldehyde + NAD+ + H2O <=> Benzoate + NADH + H+ (R01419, EC 1.2.1.28). Catalysed by benzaldehyde dehydrogenase (NAD): SCMU_39630.

## Further reactions
* p-Tolualdehyde => Toluate. p-Tolualdehyde + NADP+ + H2O <=> Toluate + NADPH + H+ (R05289, EC 1.2.1.28). Catalysed by benzaldehyde dehydrogenase (NAD): SCMU_39630.
* 2-Methylbenzaldehyde => o-Toluate. 2-Methylbenzaldehyde + NADP+ + H2O <=> o-Toluate + NADPH + H+ (R05663, EC 1.2.1.28). Catalysed by benzaldehyde dehydrogenase (NAD): SCMU_39630.
* 3-Methylbenzaldehyde => m-Methylbenzoate. 3-Methylbenzaldehyde + NADP+ + H2O <=> m-Methylbenzoate + NADPH + H+ (R05664, EC 1.2.1.28). Catalysed by benzaldehyde dehydrogenase (NAD): SCMU_39630.
* Benzene => Phenol. Benzene + Oxygen + NADH + H+ <=> Phenol + NAD+ + H2O (R10042, EC 1.14.13.244). Catalysed by phenol/toluene 2-monooxygenase (NADH) P5/A5: mphP (SCMU_04650).
* Phenol => Catechol. Phenol + Oxygen + NADH + H+ <=> Catechol + NAD+ + H2O (R10043, EC 1.14.13.244). Catalysed by phenol/toluene 2-monooxygenase (NADH) P5/A5: mphP.
* Succinate + 2-Hydroxy-2,4-pentadienoate => 2-Hydroxy-6-oxonona-2,4-diene-1,9-dioate. 2-Hydroxy-2,4-pentadienoate + Succinate <=> 2-Hydroxy-6-oxonona-2,4-diene-1,9-dioate + H2O (R02603, EC 3.7.1.14). Catalysed by 2-hydroxy-6-oxonona-2,4-dienedioate hydrolase: mhpC.
* 4-Methylcatechol => 3-Methyl-cis,cis-hexadienedioate. 4-Methylcatechol + Oxygen <=> 3-Methyl-cis,cis-hexadienedioate (R05299, EC 1.13.11.1). Catalysed by catechol 1,2-dioxygenase: catA.
* Toluate => cis-1,2-Dihydroxy-4-methylcyclohexa-3,5-diene-1-carboxylate. Toluate + Oxygen + NADPH + H+ <=> cis-1,2-Dihydroxy-4-methylcyclohexa-3,5-diene-1-carboxylate + NADP+ (R05291, EC 1.14.12.-). Catalysed by benzoate/toluate 1,2-dioxygenase subunit alpha: SCMU_25410; benzoate/toluate 1,2-dioxygenase subunit beta: SCMU_25420; benzoate/toluate 1,2-dioxygenase reductase component: SCMU_25430.
* cis-1,2-Dihydroxy-4-methylcyclohexa-3,5-diene-1-carboxylate => 4-Methylcatechol. cis-1,2-Dihydroxy-4-methylcyclohexa-3,5-diene-1-carboxylate + NADP+ <=> 4-Methylcatechol + CO2 + NADPH + H+ (R05293, EC 1.3.1.67). Catalysed by dihydroxycyclohexadiene carboxylate dehydrogenase: benD.
* 2-Carboxy-2,5-dihydro-5-oxofuran-2-acetate => 2-Oxo-2,3-dihydrofuran-5-acetate. 2-Carboxy-2,5-dihydro-5-oxofuran-2-acetate <=> 2-Oxo-2,3-dihydrofuran-5-acetate + CO2 (R03470, EC 4.1.1.44). Catalysed by 4-carboxymuconolactone decarboxylase: pcaC (SCMU_39780); 3-oxoadipate enol-lactonase / 4-carboxymuconolactone decarboxylase: SCMU_39680.
* 4-Hydroxybenzoate => 3,4-Dihydroxybenzoate. 4-Hydroxybenzoate + Oxygen + NADPH + H+ <=> 3,4-Dihydroxybenzoate + NADP+ + H2O (R01298, EC 1.14.13.2). Catalysed by p-hydroxybenzoate 3-monooxygenase: pobA (SCMU_38290).
* Benzoate => (1R,6S)-1,6-Dihydroxycyclohexa-2,4-diene-1-carboxylate. Benzoate + NADPH + H+ + Oxygen <=> (1R,6S)-1,6-Dihydroxycyclohexa-2,4-diene-1-carboxylate + NADP+ (R05622, EC 1.14.12.10). Catalysed by benzoate/toluate 1,2-dioxygenase subunit alpha: SCMU_25410; benzoate/toluate 1,2-dioxygenase subunit beta: SCMU_25420; benzoate/toluate 1,2-dioxygenase reductase component: SCMU_25430.
* Toluene => o-Cresol. Toluene + Oxygen + NADH + H+ <=> o-Cresol + NAD+ + H2O (R03560, EC 1.14.13.243). Catalysed by phenol/toluene 2-monooxygenase (NADH) P5/A5: mphP.
* o-Cresol => 2,3-Dihydroxytoluene. o-Cresol + Oxygen + NADH + H+ <=> 2,3-Dihydroxytoluene + NAD+ + H2O (R03608, EC 1.14.13.243). Catalysed by phenol/toluene 2-monooxygenase (NADH) P5/A5: mphP.
* Toluene => 3-Cresol. Toluene + Oxygen + NADPH + H+ <=> 3-Cresol + NADP+ + H2O (R03562, EC 1.14.13.-). Catalysed by toluene monooxygenase system protein A: SCMU_04700; toluene monooxygenase system protein B: SCMU_04690; toluene monooxygenase system ferredoxin subunit: SCMU_04680; toluene monooxygenase system protein D: SCMU_04670; toluene monooxygenase system protein E: SCMU_04660.
* 3-Hydroxybenzaldehyde => 3-Hydroxybenzoate. 3-Hydroxybenzaldehyde + NAD+ + H2O <=> 3-Hydroxybenzoate + NADH + H+ (R07667, EC 1.2.1.28). Catalysed by benzaldehyde dehydrogenase (NAD): SCMU_39630.
* Toluene => 4-Cresol. Toluene + NADH + H+ + Oxygen <=> 4-Cresol + NAD+ + H2O (R05666, EC 1.14.13.236). Catalysed by toluene monooxygenase system protein A: SCMU_04700; toluene monooxygenase system protein B: SCMU_04690; toluene monooxygenase system ferredoxin subunit: SCMU_04680; toluene monooxygenase system protein D: SCMU_04670; toluene monooxygenase system protein E: SCMU_04660.
* 2-Hydroxy-5-carboxymethylmuconate semialdehyde => 5-Carboxymethyl-2-hydroxymuconate. 2-Hydroxy-5-carboxymethylmuconate semialdehyde + NADP+ + H2O <=> 5-Carboxymethyl-2-hydroxymuconate + NADPH + H+ (R04419, EC 1.1.1.312). Catalysed by 2-hydroxy-4-carboxymuconate semialdehyde hemiacetal dehydrogenase: pcmB.
* Cyclohexanone => epsilon-Caprolactone. Cyclohexanone + Oxygen + NADPH + H+ <=> epsilon-Caprolactone + NADP+ + H2O (R02231, EC 1.14.13.22). Catalysed by cyclohexanone monooxygenase: SCMU_10760.
* Adipate semialdehyde => Adipate. Adipate semialdehyde + NADP+ + H2O <=> Adipate + NADPH + H+ (R05099, EC 1.2.1.4). Catalysed by NADP-dependent aldehyde dehydrogenase: SCMU_32610.
* 4-Hydroxyphenylacetate => 3,4-Dihydroxyphenylacetate. 4-Hydroxyphenylacetate + Oxygen + NADH + H+ <=> 3,4-Dihydroxyphenylacetate + NAD+ + H2O (R02698, EC 1.14.14.9). Catalysed by anthranilate 3-monooxygenase (FAD) / 4-hydroxyphenylacetate 3-monooxygenase: SCMU_01870.
* 2,4-Dichlorophenol => 3,5-Dichlorocatechol. 2,4-Dichlorophenol + Oxygen + NADPH + H+ <=> 3,5-Dichlorocatechol + NADP+ + H2O (R03997, EC 1.14.13.20). Catalysed by 2,4-dichlorophenol 6-monooxygenase: SCMU_34840.
* 2-Chloromaleylacetate => 2-Maleylacetate. 2-Chloromaleylacetate + NADH <=> 2-Maleylacetate + NAD+ + Cl- (R05355, EC 1.3.1.32). Catalysed by maleylacetate reductase: SCMU_34850.
* 4-Chlorophenol => 4-Chlorocatechol. 4-Chlorophenol + Oxygen + NADPH + H+ <=> 4-Chlorocatechol + NADP+ + H2O (R05441, EC 1.14.13.20). Catalysed by 2,4-dichlorophenol 6-monooxygenase: SCMU_34840.
* 3-(3-Hydroxyphenyl)propanoic acid => 3-(2,3-Dihydroxyphenyl)propanoate. 3-(3-Hydroxyphenyl)propanoic acid + Oxygen + NADH + H+ <=> 3-(2,3-Dihydroxyphenyl)propanoate + H2O + NAD+ (R06786, EC 1.14.13.127). Catalysed by 3-(3-hydroxy-phenyl)propionate hydroxylase: mhpA_1, mhpA_2.
* 3-(2,3-Dihydroxyphenyl)propanoate => 2-Hydroxy-6-oxonona-2,4-diene-1,9-dioate. 3-(2,3-Dihydroxyphenyl)propanoate + Oxygen <=> 2-Hydroxy-6-oxonona-2,4-diene-1,9-dioate (R04376, EC 1.13.11.16). Catalysed by 2,3-dihydroxyphenylpropionate 1,2-dioxygenase: mhpB.
* Phenylpropanoate => cis-3-(Carboxy-ethyl)-3,5-cyclo-hexadiene-1,2-diol. Phenylpropanoate + Oxygen + NADH + H+ <=> cis-3-(Carboxy-ethyl)-3,5-cyclo-hexadiene-1,2-diol + NAD+ (R06782, EC 1.14.12.19). Catalysed by 3-phenylpropionate/trans-cinnamate dioxygenase ferredoxin reductase component: SCMU_04770, chcAb, SCMU_11910, SCMU_16210, SCMU_26540, SCMU_38960; 3-phenylpropionate/trans-cinnamate dioxygenase ferredoxin component: SCMU_04780.
* 1-Hydroxymethylnaphthalene => 1-Naphthaldehyde. 1-Hydroxymethylnaphthalene + NAD+ <=> 1-Naphthaldehyde + NADH + H+ (R06917, EC 1.1.1.1). Catalysed by S-(hydroxymethyl)glutathione dehydrogenase / alcohol dehydrogenase: SCMU_01830, SCMU_01840; alcohol dehydrogenase, propanol-preferring: adh_1 (SCMU_05380), SCMU_20550, SCMU_40370.
* (2-Naphthyl)methanol => 2-Naphthaldehyde. (2-Naphthyl)methanol + NAD+ <=> 2-Naphthaldehyde + NADH + H+ (R06927, EC 1.1.1.1). Catalysed by S-(hydroxymethyl)glutathione dehydrogenase / alcohol dehydrogenase: SCMU_01830, SCMU_01840; alcohol dehydrogenase, propanol-preferring: adh_1, SCMU_20550, SCMU_40370.
* 2-Bromomaleylacetate => 2-Maleylacetate. 2-Bromomaleylacetate + NADH + H+ <=> 2-Maleylacetate + NAD+ + Bromide (R07781, EC 1.3.1.32). Catalysed by maleylacetate reductase: SCMU_34850.
* 2-Fluorobenzoate => 6-Fluorocyclohexadiene-cis,cis-1,2-diol-1-carboxylate. 2-Fluorobenzoate + NADH + H+ + Oxygen <=> 6-Fluorocyclohexadiene-cis,cis-1,2-diol-1-carboxylate + NAD+ (R08101, EC 1.14.12.10). Catalysed by benzoate/toluate 1,2-dioxygenase subunit alpha: SCMU_25410; benzoate/toluate 1,2-dioxygenase subunit beta: SCMU_25420; benzoate/toluate 1,2-dioxygenase reductase component: SCMU_25430.
* 3-Fluorobenzoate => 5-Fluorocyclohexadiene-cis,cis-1,2-diol-1-carboxylate. 3-Fluorobenzoate + NADH + H+ + Oxygen <=> 5-Fluorocyclohexadiene-cis,cis-1,2-diol-1-carboxylate + NAD+ (R08109, EC 1.14.12.10). Catalysed by benzoate/toluate 1,2-dioxygenase subunit alpha: SCMU_25410; benzoate/toluate 1,2-dioxygenase subunit beta: SCMU_25420; benzoate/toluate 1,2-dioxygenase reductase component: SCMU_25430.
* 5-Fluorocyclohexadiene-cis,cis-1,2-diol-1-carboxylate => 4-Fluorocatechol. 5-Fluorocyclohexadiene-cis,cis-1,2-diol-1-carboxylate + NAD+ <=> 4-Fluorocatechol + NADH + CO2 + H+ (R08112, EC 1.3.1.25). Catalysed by dihydroxycyclohexadiene carboxylate dehydrogenase: benD.
* 4-Fluorobenzoate => 4-Fluorocyclohexadiene-cis,cis-1,2-diol-1-carboxylate. 4-Fluorobenzoate + NADH + H+ + Oxygen <=> 4-Fluorocyclohexadiene-cis,cis-1,2-diol-1-carboxylate + NAD+ (R08110, EC 1.14.12.10). Catalysed by benzoate/toluate 1,2-dioxygenase subunit alpha: SCMU_25410; benzoate/toluate 1,2-dioxygenase subunit beta: SCMU_25420; benzoate/toluate 1,2-dioxygenase reductase component: SCMU_25430.
* 4-Fluorocyclohexadiene-cis,cis-1,2-diol-1-carboxylate => 4-Fluorocatechol. 4-Fluorocyclohexadiene-cis,cis-1,2-diol-1-carboxylate + NAD+ <=> 4-Fluorocatechol + NADH + CO2 + H+ (R08113, EC 1.3.1.25). Catalysed by dihydroxycyclohexadiene carboxylate dehydrogenase: benD.

The pathway described above: Degradation of aromatic compounds - Sinomonas cyclohexanicum
KEGG pathway ccyc01220
Class: Pathway map

Microorganisms are known to be capable of degrading diverse chemical substances including man-made chemicals in the environment that are mostly aromatic compounds. This diagram illustrates combination patterns of reaction modules for biodegradation of aromatic compounds, consisting of three main types of ring dihydroxylation modules, followed by meta- or ortho-cleavage modules, together with an optional preprocessing module for converting methyl group to carboxyl group on the aromatic ring.

## Modules complete in this genome
* Benzoate degradation, benzoate => catechol / methylbenzoate => methylcatechol (M00551)
